Pathway: Microbial metabolism in diverse environments - Flavobacterium anhuiense (part 1 of 2)
KEGG pathway fjg01120
Organism: Flavobacterium anhuiense (Prokaryotes > Bacteria > Bacteroidota > Flavobacterium)
Derived from the reference map by orthology, which does not show that the pathway is active here.
Class: Pathway map

## Pentose phosphate pathway (Pentose phosphate cycle) (module M00004, complete in this genome)
(1) beta-D-Glucose 6-phosphate <=> D-Glucono-1,5-lactone 6-phosphate. beta-D-Glucose 6-phosphate + NADP+ <=> D-Glucono-1,5-lactone 6-phosphate + NADPH + H+ (R02736, EC 1.1.1.363, 1.1.1.49). Catalysed by glucose-6-phosphate 1-dehydrogenase: zwf (BB050_04096). Alternatively: beta-D-Glucose 6-phosphate + NAD+ <=> D-Glucono-1,5-lactone 6-phosphate + NADH + H+ (R10907, EC 1.1.1.363). Catalysed by glucose-6-phosphate 1-dehydrogenase: zwf.
(2) D-Glucono-1,5-lactone 6-phosphate <=> 6-Phospho-D-gluconate. D-Glucono-1,5-lactone 6-phosphate + H2O <=> 6-Phospho-D-gluconate (R02035, EC 3.1.1.31). Catalysed by 6-phosphogluconolactonase: pgl_6 (BB050_04097); 6-phosphogluconolactonase: pgl_1 (BB050_00195), pgl_2 (BB050_02892).
(3) 6-Phospho-D-gluconate <=> D-Ribulose 5-phosphate. 6-Phospho-D-gluconate + NADP+ <=> D-Ribulose 5-phosphate + CO2 + NADPH + H+ (R01528, EC 1.1.1.44). Catalysed by 6-phosphogluconate dehydrogenase: gndA (BB050_04095). Alternatively: 6-Phospho-D-gluconate + NAD+ <=> D-Ribulose 5-phosphate + CO2 + NADH + H+ (R10221, EC 1.1.1.343). Catalysed by 6-phosphogluconate dehydrogenase: gndA.
(4) D-Ribulose 5-phosphate <=> D-Xylulose 5-phosphate (R01529, EC 5.1.3.1). Catalysed by ribulose-phosphate 3-epimerase: rpe (BB050_01183).
(5) From the product of step 3: D-Ribulose 5-phosphate <=> D-Ribose 5-phosphate. D-Ribose 5-phosphate <=> D-Ribulose 5-phosphate (R01056, EC 5.3.1.6). Catalysed by ribose 5-phosphate isomerase B: rpiB (BB050_01589).
(6) D-Ribose 5-phosphate + D-Xylulose 5-phosphate <=> Sedoheptulose 7-phosphate + D-Glyceraldehyde 3-phosphate. Sedoheptulose 7-phosphate + D-Glyceraldehyde 3-phosphate <=> D-Ribose 5-phosphate + D-Xylulose 5-phosphate (R01641, EC 2.2.1.1). Catalysed by transketolase: dxs_2 (BB050_02457), tkt_1 (BB050_02458), tkt_2 (BB050_03108).
(7) Sedoheptulose 7-phosphate + D-Glyceraldehyde 3-phosphate <=> D-Erythrose 4-phosphate + D-Fructose 6-phosphate (R08575, EC 2.2.1.2). Catalysed by transaldolase: tal_1 (BB050_00596), tal_2 (BB050_03024).
(8) D-Erythrose 4-phosphate + D-Xylulose 5-phosphate <=> D-Fructose 6-phosphate + D-Glyceraldehyde 3-phosphate. D-Fructose 6-phosphate + D-Glyceraldehyde 3-phosphate <=> D-Erythrose 4-phosphate + D-Xylulose 5-phosphate (R01067, EC 2.2.1.1). Catalysed by transketolase: dxs_2, tkt_1, tkt_2.
(9) D-Fructose 6-phosphate <=> alpha-D-Glucose 6-phosphate. alpha-D-Glucose 6-phosphate <=> D-Fructose 6-phosphate (R13199, EC 5.3.1.9). Catalysed by glucose-6-phosphate isomerase: pgi (BB050_01826).
(10) alpha-D-Glucose 6-phosphate <=> beta-D-Glucose 6-phosphate (R02739, EC 5.3.1.9). Catalysed by glucose-6-phosphate isomerase: pgi.

## Assimilatory sulfate reduction, sulfate => H2S (module M00176, complete in this genome)
(1) Sulfate <=> Adenylyl sulfate. ATP + Sulfate <=> Diphosphate + Adenylyl sulfate (R00529, EC 2.7.7.4). Catalysed by sulfate adenylyltransferase subunit 1: cysNC (BB050_01114); sulfate adenylyltransferase subunit 2: cysD (BB050_01115).
(2) Adenylyl sulfate <=> 3'-Phosphoadenylyl sulfate. ATP + Adenylyl sulfate <=> ADP + 3'-Phosphoadenylyl sulfate (R00509, EC 2.7.1.25). Catalysed by adenylylsulfate kinase: cysC (BB050_02556).
(3) 3'-Phosphoadenylyl sulfate <=> Sulfite. Thioredoxin + 3'-Phosphoadenylyl sulfate <=> Thioredoxin disulfide + Sulfite + Adenosine 3',5'-bisphosphate (R02021, EC 1.8.4.8). Catalysed by phosphoadenosine phosphosulfate reductase: cysH (BB050_01116).
(4) Sulfite <=> Hydrogen sulfide. Hydrogen sulfide + 3 NADP+ + 3 H2O <=> Sulfite + 3 NADPH + 3 H+ (R00858, EC 1.8.1.2). Catalysed by sulfite reductase (NADPH) flavoprotein alpha-component: cysJ (BB050_03381). Alternatively: Hydrogen sulfide + 6 Oxidized ferredoxin + 3 H2O <=> Sulfite + 6 Reduced ferredoxin + 6 H+ (R00859, EC 1.8.7.1). Catalysed by sulfite reductase (ferredoxin): sir (BB050_01113).

## Galacturonate degradation, bacteria, galacturonate => pyruvate + glyceraldehyde-3P (module M00631, complete in this genome)
(1) D-Galacturonate <=> D-Tagaturonate (R01983, EC 5.3.1.12). Catalysed by glucuronate isomerase: uxaC (BB050_03222).
(2) D-Tagaturonate <=> D-Altronate. D-Altronate + NAD+ <=> D-Tagaturonate + NADH + H+ (R02555, EC 1.1.1.58). Catalysed by tagaturonate reductase: uxaB (BB050_03225).
(3) D-Altronate <=> 2-Dehydro-3-deoxy-D-gluconate. D-Altronate <=> 2-Dehydro-3-deoxy-D-gluconate + H2O (R01540, EC 4.2.1.7). Catalysed by altronate hydrolase: uxaA_1 (BB050_01494), uxaA_2 (BB050_03226).
(4) 2-Dehydro-3-deoxy-D-gluconate <=> 2-Dehydro-3-deoxy-6-phospho-D-gluconate. ATP + 2-Dehydro-3-deoxy-D-gluconate <=> ADP + 2-Dehydro-3-deoxy-6-phospho-D-gluconate (R01541, EC 2.7.1.45). Catalysed by 2-dehydro-3-deoxygluconokinase: kdgK (BB050_03223).
(5) 2-Dehydro-3-deoxy-6-phospho-D-gluconate <=> Pyruvate + D-Glyceraldehyde 3-phosphate. 2-Dehydro-3-deoxy-6-phospho-D-gluconate <=> D-Glyceraldehyde 3-phosphate + Pyruvate (R05605, EC 4.1.2.14). Catalysed by 2-dehydro-3-deoxyphosphogluconate aldolase / (4S)-4-hydroxy-2-oxoglutarate aldolase: kdgA_1 (BB050_03224), kdgA_2 (BB050_03278).

## Phosphate acetyltransferase-acetate kinase pathway, acetyl-CoA => acetate (module M00579, complete in this genome)
(1) Acetyl-CoA <=> Acetyl phosphate. Acetyl-CoA + Orthophosphate <=> CoA + Acetyl phosphate (R00230, EC 2.3.1.8). Catalysed by phosphate acetyltransferase: pta_1 (BB050_00014).
(2) Acetyl phosphate <=> Acetate. ATP + Acetate <=> ADP + Acetyl phosphate (R00315, EC 2.7.2.1). Catalysed by acetate kinase: ackA_1 (BB050_00013).

## CAM (Crassulacean acid metabolism), dark (module M00168, complete in this genome)
(1) Phosphoenolpyruvate + CO2 <=> Oxaloacetate. Orthophosphate + Oxaloacetate <=> H2O + Phosphoenolpyruvate + CO2 (R00345, EC 4.1.1.31). Catalysed by phosphoenolpyruvate carboxylase: ppc (BB050_03717).
(2) Oxaloacetate <=> (S)-Malate. (S)-Malate + NAD+ <=> Oxaloacetate + NADH + H+ (R00342, EC 1.1.1.37). Catalysed by malate dehydrogenase: mdh (BB050_00387).

## Reductive pentose phosphate cycle (Calvin cycle) (module M00165, partly present)
(1) CO2 + D-Ribulose 1,5-bisphosphate <=> 3-Phospho-D-glycerate. Reaction R00024. No gene is listed for this step.
(2) 3-Phospho-D-glycerate <=> 3-Phospho-D-glyceroyl phosphate. ATP + 3-Phospho-D-glycerate <=> ADP + 3-Phospho-D-glyceroyl phosphate (R01512, EC 2.7.2.3). Catalysed by phosphoglycerate kinase: pgk (BB050_01630).
(3) 3-Phospho-D-glyceroyl phosphate <=> D-Glyceraldehyde 3-phosphate. D-Glyceraldehyde 3-phosphate + Orthophosphate + NAD+ <=> 3-Phospho-D-glyceroyl phosphate + NADH + H+ (R01061, EC 1.2.1.12). Catalysed by glyceraldehyde 3-phosphate dehydrogenase (phosphorylating): gap_1 (BB050_02291), gap_2 (BB050_02494), gapA (BB050_03000).
(4) D-Glyceraldehyde 3-phosphate <=> Glycerone phosphate (R01015, EC 5.3.1.1). Catalysed by triosephosphate isomerase (TIM): pgk_tpi (BB050_04325).
(5) D-Glyceraldehyde 3-phosphate + Glycerone phosphate <=> D-Fructose 1,6-bisphosphate. D-Fructose 1,6-bisphosphate <=> Glycerone phosphate + D-Glyceraldehyde 3-phosphate (R01068, EC 4.1.2.13). Catalysed by fructose-bisphosphate aldolase, class I: fda (BB050_01652); fructose-bisphosphate aldolase, class II: fbaA (BB050_01155).
(6) D-Fructose 1,6-bisphosphate <=> D-Fructose 6-phosphate. D-Fructose 1,6-bisphosphate + H2O <=> D-Fructose 6-phosphate + Orthophosphate (R00762, EC 3.1.3.11). Catalysed by fructose-1,6-bisphosphatase I: fbp (BB050_01989).
(7) D-Fructose 6-phosphate + D-Glyceraldehyde 3-phosphate <=> D-Erythrose 4-phosphate + D-Xylulose 5-phosphate. Reaction R01067 (dxs_2, tkt_1, tkt_2), as in step 8 of module M00004.
(8) D-Erythrose 4-phosphate + Glycerone phosphate <=> Sedoheptulose 1,7-bisphosphate. Sedoheptulose 1,7-bisphosphate <=> Glycerone phosphate + D-Erythrose 4-phosphate (R01829, EC 4.1.2.13). Catalysed by fructose-bisphosphate aldolase, class I: fda; fructose-bisphosphate aldolase, class II: fbaA.
(9) From the product of step 7: D-Erythrose 4-phosphate + D-Fructose 6-phosphate <=> Sedoheptulose 7-phosphate + D-Glyceraldehyde 3-phosphate. Reaction R08575 (tal_1, tal_2), as in step 7 of module M00004.
(10) From the product of step 8: Sedoheptulose 1,7-bisphosphate <=> Sedoheptulose 7-phosphate. Reaction R01845. No gene is listed for this step.
(11) Sedoheptulose 7-phosphate + D-Glyceraldehyde 3-phosphate <=> D-Ribose 5-phosphate + D-Xylulose 5-phosphate. Reaction R01641 (dxs_2, tkt_1, tkt_2), as in step 6 of module M00004.
(12) D-Ribose 5-phosphate <=> D-Ribulose 5-phosphate. Reaction R01056 (rpiB), as in step 5 of module M00004.
(13) From the product of step 11: D-Xylulose 5-phosphate <=> D-Ribulose 5-phosphate. Reaction R01529 (rpe), as in step 4 of module M00004.
(14) D-Ribulose 5-phosphate <=> D-Ribulose 1,5-bisphosphate. Reaction R01523. No gene is listed for this step.

## Reductive citrate cycle (Arnon-Buchanan cycle) (module M00173, partly present)
(1) Acetyl-CoA <=> Pyruvate. Reaction R01196 or R10866. No gene is listed for this step.
(2) Pyruvate <=> Phosphoenolpyruvate. Reaction R00199 or R00206. No gene is listed for this step.
(3) Phosphoenolpyruvate <=> Oxaloacetate. Reaction R00345 (ppc), as in step 1 of module M00168.
(4) Oxaloacetate <=> (S)-Malate. Reaction R00342 (mdh), as in step 2 of module M00168.
(5) (S)-Malate <=> Fumarate. (S)-Malate <=> Fumarate + H2O (R01082, EC 4.2.1.2). Catalysed by fumarate hydratase, class I: fumB (BB050_01701); fumarate hydratase, class II: fumC (BB050_02814).
(6) Fumarate <=> Succinate. Quinone + Succinate <=> Hydroquinone + Fumarate (R02164, EC 1.3.5.1). Catalysed by succinate dehydrogenase flavoprotein subunit: frdA_1 (BB050_01885), frdA_2 (BB050_04163); succinate dehydrogenase iron-sulfur subunit: frdB_1 (BB050_01886), frdB_2 (BB050_04164); succinate dehydrogenase cytochrome b subunit: BB050_01884.
(7) Succinate <=> Succinyl-CoA. ATP + Succinate + CoA <=> ADP + Orthophosphate + Succinyl-CoA (R00405, EC 6.2.1.5). Catalysed by succinyl-CoA synthetase alpha subunit: sucD (BB050_03808); succinyl-CoA synthetase beta subunit: sucC (BB050_00485).
(8) Succinyl-CoA <=> 2-Oxoglutarate. Reaction R01197. No gene is listed for this step.
(9) 2-Oxoglutarate <=> Isocitrate. Isocitrate + NADP+ <=> 2-Oxoglutarate + CO2 + NADPH + H+ (R00267, EC 1.1.1.42). Catalysed by isocitrate dehydrogenase: icd (BB050_00463).
(10) Isocitrate <=> cis-Aconitate. Isocitrate <=> cis-Aconitate + H2O (R01900, EC 4.2.1.3). Catalysed by aconitate hydratase 2 / 2-methylisocitrate dehydratase: acnB (BB050_00649); aconitate hydratase A / 2-methylisocitrate dehydratase: acn (BB050_00648).
(11) cis-Aconitate <=> Citrate. Citrate <=> cis-Aconitate + H2O (R01325, EC 4.2.1.3). Catalysed by aconitate hydratase 2 / 2-methylisocitrate dehydratase: acnB; aconitate hydratase A / 2-methylisocitrate dehydratase: acn.
(12) Citrate <=> (3S)-Citryl-CoA. Reaction R01322. No gene is listed for this step.
(13) (3S)-Citryl-CoA <=> Oxaloacetate + Acetyl-CoA. Reaction R00354. No gene is listed for this step.

## Methylcitrate cycle (module M00982, partly present)
(1) Oxaloacetate + Propanoyl-CoA <=> 2-Methylcitrate. Reaction R00931. No gene is listed for this step.
(2) 2-Methylcitrate <=> 2-Methyl-trans-aconitate. Reaction R11263. No gene is listed for this step.
(3) 2-Methyl-trans-aconitate <=> (Z)-But-2-ene-1,2,3-tricarboxylate. Reaction R11264. No gene is listed for this step.
(4) (Z)-But-2-ene-1,2,3-tricarboxylate <=> (2S,3R)-3-Hydroxybutane-1,2,3-tricarboxylate. (2S,3R)-3-Hydroxybutane-1,2,3-tricarboxylate <=> (Z)-But-2-ene-1,2,3-tricarboxylate + H2O (R04425, EC 4.2.1.99). Catalysed by aconitate hydratase 2 / 2-methylisocitrate dehydratase: acnB; aconitate hydratase A / 2-methylisocitrate dehydratase: acn.
(5) (2S,3R)-3-Hydroxybutane-1,2,3-tricarboxylate <=> Succinate. (2S,3R)-3-Hydroxybutane-1,2,3-tricarboxylate <=> Pyruvate + Succinate (R00409, EC 4.1.3.30). Catalysed by isocitrate/methylisocitrate lyase: aceA (BB050_00868).
(6) Succinate <=> Fumarate. Reaction R02164 (frdA_1, frdA_2, frdB_1, frdB_2, BB050_01884), as in step 6 of module M00173.
(7) Fumarate <=> (S)-Malate. Reaction R01082 (fumB, fumC), as in step 5 of module M00173.
(8) (S)-Malate <=> Oxaloacetate. Reaction R00342 (mdh), as in step 2 of module M00168. Alternatively: (S)-Malate + Quinone <=> Oxaloacetate + Hydroquinone (R00361, EC 1.1.5.4). Catalysed by malate dehydrogenase (quinone): mqo (BB050_00128).

## Assimilatory nitrate reduction, nitrate => ammonia (module M00531, partly present)
(1) Nitrate <=> Nitrite. Nitrite + H2O + 2 Oxidized ferredoxin <=> Nitrate + 2 Reduced ferredoxin (R00791, EC 1.7.7.2). Catalysed by ferredoxin-nitrate reductase: narB (BB050_02956).
(2) Nitrite <=> Ammonia. Ammonia + 3 NAD+ + 2 H2O <=> Nitrite + 3 NADH + 3 H+ (R00787, EC 1.7.1.15). Catalysed by nitrite reductase (NADH) large subunit: nasD (BB050_02967); nitrite reductase (NADH) small subunit: nirD (BB050_02966).

## Further reactions
  Acetyl-CoA <=> Malonyl-CoA. ATP + Acetyl-CoA + HCO3- <=> ADP + Orthophosphate + Malonyl-CoA (R00742, EC 6.4.1.2). Catalysed by acetyl-CoA carboxylase, biotin carboxylase subunit: accC (BB050_01904); acetyl-CoA carboxylase carboxyl transferase subunit alpha: accA (BB050_02463); acetyl-CoA carboxylase carboxyl transferase subunit beta: accD (BB050_01156); acetyl-CoA carboxylase biotin carboxyl carrier protein: accB (BB050_01903).
  (S)-Methylmalonyl-CoA <=> (R)-Methylmalonyl-CoA. (R)-Methylmalonyl-CoA <=> (S)-Methylmalonyl-CoA (R02765, EC 5.1.99.1). Catalysed by methylmalonyl-CoA/ethylmalonyl-CoA epimerase: BB050_01893.
  (R)-Methylmalonyl-CoA <=> Succinyl-CoA (R00833, EC 5.4.99.2). Catalysed by methylmalonyl-CoA mutase: mutB (BB050_02500), scpA_2 (BB050_02501).
  (S)-3-Hydroxybutanoyl-CoA <=> Acetoacetyl-CoA. (S)-3-Hydroxybutanoyl-CoA + NAD+ <=> Acetoacetyl-CoA + NADH + H+ (R01975, EC 1.1.1.35). Catalysed by 3-hydroxyacyl-CoA dehydrogenase: fadN (BB050_02848).
  Acetoacetyl-CoA <=> Acetyl-CoA. 2 Acetyl-CoA <=> CoA + Acetoacetyl-CoA (R00238, EC 2.3.1.16, 2.3.1.9). Catalysed by acetyl-CoA C-acetyltransferase: BB050_02977, fadI (BB050_04161); acetyl-CoA acyltransferase: fadA (BB050_02847).
  2-Hydroxymuconate <=> gamma-Oxalocrotonate (R03966, EC 5.3.2.6). Catalysed by 4-oxalocrotonate tautomerase: BB050_04067.
  2-Hydroxy-5-methyl-cis,cis-muconate <=> 2-Oxo-5-methyl-cis-muconate (R05389, EC 5.3.2.6). Catalysed by 4-oxalocrotonate tautomerase: BB050_04067.
  (2S)-Ethylmalonyl-CoA <=> (2R)-Ethylmalonyl-CoA (R09979, EC 5.1.99.1). Catalysed by methylmalonyl-CoA/ethylmalonyl-CoA epimerase: BB050_01893.
  Oxaloacetate + Acetyl-CoA <=> Citrate. Citrate + CoA <=> Acetyl-CoA + H2O + Oxaloacetate (R00351, EC 2.3.3.1). Catalysed by citrate synthase: gltA2 (BB050_02150).
  Isocitrate <=> Oxalosuccinate. Isocitrate + NADP+ <=> Oxalosuccinate + NADPH + H+ (R01899, EC 1.1.1.42). Catalysed by isocitrate dehydrogenase: icd.
  Oxalosuccinate <=> 2-Oxoglutarate. Oxalosuccinate <=> 2-Oxoglutarate + CO2 (R00268, EC 1.1.1.42). Catalysed by isocitrate dehydrogenase: icd.
  2-Oxoglutarate <=> L-Glutamate. L-Glutamate + NADP+ + H2O <=> 2-Oxoglutarate + Ammonia + NADPH + H+ (R00248, EC 1.4.1.13, 1.4.1.3, 1.4.1.4). Catalysed by glutamate dehydrogenase (NAD(P)+): gdhA_2 (BB050_03153); glutamate dehydrogenase (NADP+): gdhB (BB050_01855); glutamate synthase (NADPH) large chain: gltB_1 (BB050_00486); glutamate synthase (NADPH) small chain: gltB_2 (BB050_00487).
  Glutaryl-CoA <=> Crotonoyl-CoA. Glutaryl-CoA + Electron-transferring flavoprotein <=> Crotonoyl-CoA + Reduced electron-transferring flavoprotein + CO2 (R02488, EC 1.3.8.6). Catalysed by glutaryl-CoA dehydrogenase: mmgC_1 (BB050_01335).
  L-2-Aminoadipate 6-semialdehyde <=> L-2-Aminoadipate (R13037). Catalysed by L-aminoadipate-semialdehyde dehydrogenase: gabD_1 (BB050_01401), gabD_2 (BB050_03520).
  Glycine <=> L-Serine. 5,10-Methylenetetrahydrofolate + Glycine + H2O <=> Tetrahydrofolate + L-Serine (R00945, EC 2.1.2.1). Catalysed by glycine hydroxymethyltransferase: glyA (BB050_04233).
  2-Phospho-D-glycerate <=> Phosphoenolpyruvate. 2-Phospho-D-glycerate <=> Phosphoenolpyruvate + H2O (R00658, EC 4.2.1.11). Catalysed by enolase 1/2/3: eno (BB050_02149).
  Phenylacetic acid <=> Phenylacetyl-CoA. ATP + Phenylacetic acid + CoA <=> AMP + Diphosphate + Phenylacetyl-CoA (R02539, EC 6.2.1.30). Catalysed by phenylacetate-CoA ligase: BB050_01533.
  Phenylacetyl-CoA <=> 2-(1,2-Epoxy-1,2-dihydrophenyl)acetyl-CoA. Phenylacetyl-CoA + Oxygen + NADPH + H+ <=> 2-(1,2-Epoxy-1,2-dihydrophenyl)acetyl-CoA + H2O + NADP+ (R09838, EC 1.14.13.149). Catalysed by ring-1,2-phenylacetyl-CoA epoxidase subunit PaaE: paaE (BB050_01561).
  (3S)-3-Hydroxyadipyl-CoA <=> 3-Oxoadipyl-CoA. (3S)-3-Hydroxyadipyl-CoA + NAD+ <=> 3-Oxoadipyl-CoA + NADH + H+ (R06941, EC 1.1.1.157). Catalysed by 3-hydroxybutyryl-CoA dehydrogenase: mmgB (BB050_04270).
  3-Oxoadipyl-CoA <=> Succinyl-CoA. Succinyl-CoA + Acetyl-CoA <=> CoA + 3-Oxoadipyl-CoA (R00829, EC 2.3.1.16). Catalysed by acetyl-CoA acyltransferase: fadA.
  Acetate <=> Acetyl-CoA. ATP + Acetate + CoA <=> AMP + Diphosphate + Acetyl-CoA (R00235, EC 6.2.1.1). Catalysed by acetyl-CoA synthetase: acsA (BB050_03771).
  10-Formyltetrahydrofolate <=> 5,10-Methenyltetrahydrofolate. 5,10-Methenyltetrahydrofolate + H2O <=> 10-Formyltetrahydrofolate + H+ (R01655, EC 3.5.4.9). Catalysed by methylenetetrahydrofolate dehydrogenase (NADP+) / methenyltetrahydrofolate cyclohydrolase: folD (BB050_02279).
  5,10-Methenyltetrahydrofolate <=> 5,10-Methylenetetrahydrofolate. 5,10-Methylenetetrahydrofolate + NADP+ <=> 5,10-Methenyltetrahydrofolate + NADPH (R01220, EC 1.5.1.5). Catalysed by methylenetetrahydrofolate dehydrogenase (NADP+) / methenyltetrahydrofolate cyclohydrolase: folD.
  5,10-Methylenetetrahydrofolate <=> 5-Methyltetrahydrofolate. 5-Methyltetrahydrofolate + NAD+ <=> 5,10-Methylenetetrahydrofolate + NADH + H+ (R07168, EC 1.5.1.54). Catalysed by methylenetetrahydrofolate reductase (NADH): metF (BB050_01103).
  (2R)-3-Sulfolactate <=> 3-Sulfopyruvate. (2R)-3-Sulfolactate + NAD+ <=> 3-Sulfopyruvate + NADH + H+ (R07136, EC 1.1.1.37). Catalysed by malate dehydrogenase: mdh.
  L-Aspartate <=> 4-Phospho-L-aspartate. ATP + L-Aspartate <=> ADP + 4-Phospho-L-aspartate (R00480, EC 2.7.2.4). Catalysed by aspartate kinase: lysC (BB050_01987); bifunctional aspartokinase / homoserine dehydrogenase 1: thrA_1 (BB050_00073), thrA_2 (BB050_01124).
  4-Phospho-L-aspartate <=> L-Aspartate 4-semialdehyde. L-Aspartate 4-semialdehyde + Orthophosphate + NADP+ <=> 4-Phospho-L-aspartate + NADPH + H+ (R02291, EC 1.2.1.11). Catalysed by aspartate-semialdehyde dehydrogenase: asd (BB050_01303).
  5-Carboxymethyl-2-hydroxymuconate <=> 5-Carboxy-2-oxohept-3-enedioate (R04379, EC 5.3.3.10). Catalysed by 5-carboxymethyl-2-hydroxymuconate isomerase: BB050_04219.
  L-Ribulose 5-phosphate <=> D-Xylulose 5-phosphate (R05850, EC 5.1.3.4). Catalysed by L-ribulose-5-phosphate 4-epimerase: araD (BB050_01483).
  D-Fructose 6-phosphate <=> D-Fructose 1,6-bisphosphate. ATP + D-Fructose 6-phosphate <=> ADP + D-Fructose 1,6-bisphosphate (R00756, EC 2.7.1.11). Catalysed by 6-phosphofructokinase 1: pfkA (BB050_02999).
  Oxaloacetate <=> Phosphoenolpyruvate. ATP + Oxaloacetate <=> ADP + Phosphoenolpyruvate + CO2 (R00341, EC 4.1.1.49). Catalysed by phosphoenolpyruvate carboxykinase (ATP): pckA (BB050_01248).
  (S)-Malate <=> Pyruvate + CO2. (S)-Malate + NADP+ <=> Pyruvate + CO2 + NADPH + H+ (R00216, EC 1.1.1.40). Catalysed by malate dehydrogenase (oxaloacetate-decarboxylating)(NADP+): maeB (BB050_00959).
